Biosynthesis of cofactors - Synechococcus sp. WH 8103 (part 1 of 2)
KEGG pathway synw01240
Organism: Synechococcus sp. WH 8103 (Prokaryotes > Bacteria > Cyanobacteriota > Synechococcus)
The steps and any description are KEGG's general ones. This genome's genes are matched to them by orthology.
Class: Pathway map

Heme biosynthesis, plants and bacteria, glutamate => heme (module M00121, complete in this genome)
1) L-Glutamate => L-Glutamyl-tRNA(Glu). tRNA(Glu) + L-Glutamate + ATP <=> L-Glutamyl-tRNA(Glu) + Diphosphate + AMP (R05578, EC 6.1.1.17). Catalysed by glutamyl-tRNA synthetase: yadB (SynWH8103_00674), gltX (SynWH8103_02083).
2) L-Glutamyl-tRNA(Glu) => (S)-4-Amino-5-oxopentanoate. L-Glutamyl-tRNA(Glu) + NADPH + H+ <=> (S)-4-Amino-5-oxopentanoate + tRNA(Glu) + NADP+ (R04109, EC 1.2.1.70). Catalysed by glutamyl-tRNA reductase: hemA (SynWH8103_01252).
3) (S)-4-Amino-5-oxopentanoate => 5-Aminolevulinate. 5-Aminolevulinate <=> (S)-4-Amino-5-oxopentanoate (R02272, EC 5.4.3.8). Catalysed by glutamate-1-semialdehyde 2,1-aminomutase: hemL (SynWH8103_02064).
4) 5-Aminolevulinate => Porphobilinogen. 2 5-Aminolevulinate <=> Porphobilinogen + 2 H2O (R00036, EC 4.2.1.24). Catalysed by porphobilinogen synthase: HEMB (SynWH8103_02207).
5) Porphobilinogen => Hydroxymethylbilane. 4 Porphobilinogen + H2O <=> Hydroxymethylbilane + 4 Ammonia (R00084, EC 2.5.1.61). Catalysed by hydroxymethylbilane synthase: hemC (SynWH8103_02040).
6) Hydroxymethylbilane => Uroporphyrinogen III. Hydroxymethylbilane <=> Uroporphyrinogen III + H2O (R03165, EC 4.2.1.75). Catalysed by uroporphyrinogen-III synthase: SynWH8103_02541.
7) Uroporphyrinogen III => Coproporphyrinogen III. Uroporphyrinogen III <=> Coproporphyrinogen III + 4 CO2 (R03197, EC 4.1.1.37). Catalysed by uroporphyrinogen decarboxylase: hemE (SynWH8103_01693).
8) Coproporphyrinogen III => Protoporphyrinogen IX. Coproporphyrinogen III + Oxygen <=> Protoporphyrinogen IX + 2 CO2 + 2 H2O (R03220, EC 1.3.3.3). Catalysed by coproporphyrinogen III oxidase: hemF (SynWH8103_02345).
9) Protoporphyrinogen IX => Protoporphyrin. Protoporphyrinogen IX + 3 Acceptor <=> Protoporphyrin + 3 Reduced acceptor (R12605, EC 1.3.99.-). Catalysed by protoporphyrinogen IX oxidase: SynWH8103_01380.
10) Protoporphyrin => Heme. Protoporphyrin + Fe2+ <=> Heme + 2 H+ (R00310, EC 4.98.1.1). Catalysed by protoporphyrin/coproporphyrin ferrochelatase: hemH (SynWH8103_01999).

Pimeloyl-ACP biosynthesis, BioC-BioH pathway, malonyl-ACP => pimeloyl-ACP (module M00572, complete in this genome)
1) Malonyl-[acyl-carrier protein] => Malonyl-[acp] methyl ester. S-Adenosyl-L-methionine + Malonyl-[acyl-carrier protein] <=> S-Adenosyl-L-homocysteine + Malonyl-[acp] methyl ester (R09543, EC 2.1.1.197). Catalysed by malonyl-CoA O-methyltransferase: SynWH8103_00730.
2) Malonyl-[acp] methyl ester => 3-Ketoglutaryl-[acp] methyl ester. Malonyl-[acp] methyl ester + Malonyl-[acyl-carrier protein] <=> 3-Ketoglutaryl-[acp] methyl ester + CO2 + Acyl-carrier protein (R10115, EC 2.3.1.179). Catalysed by 3-oxoacyl-[acyl-carrier-protein] synthase II: fabF (SynWH8103_00159), SynWH8103_00447.
3) 3-Ketoglutaryl-[acp] methyl ester => 3-Hydroxyglutaryl-[acp] methyl ester. 3-Ketoglutaryl-[acp] methyl ester + NADPH + H+ <=> 3-Hydroxyglutaryl-[acp] methyl ester + NADP+ (R10116, EC 1.1.1.100). Catalysed by 3-oxoacyl-[acyl-carrier protein] reductase: fabG (SynWH8103_02108).
4) 3-Hydroxyglutaryl-[acp] methyl ester => Enoylglutaryl-[acp] methyl ester. 3-Hydroxyglutaryl-[acp] methyl ester <=> Enoylglutaryl-[acp] methyl ester + H2O (R10117, EC 4.2.1.59). Catalysed by 3-hydroxyacyl-[acyl-carrier-protein] dehydratase: fabZ (SynWH8103_00640).
5) Enoylglutaryl-[acp] methyl ester => Glutaryl-[acp] methyl ester. Enoylglutaryl-[acp] methyl ester + NADPH + H+ <=> Glutaryl-[acp] methyl ester + NADP+ (R10118, EC 1.3.1.10). Catalysed by enoyl-[acyl-carrier protein] reductase I: fabI (SynWH8103_00245).
6) Glutaryl-[acp] methyl ester => 3-Ketopimeloyl-[acp] methyl ester. Glutaryl-[acp] methyl ester + Malonyl-[acyl-carrier protein] <=> 3-Ketopimeloyl-[acp] methyl ester + CO2 + Acyl-carrier protein (R10119, EC 2.3.1.179). Catalysed by 3-oxoacyl-[acyl-carrier-protein] synthase II: fabF, SynWH8103_00447.
7) 3-Ketopimeloyl-[acp] methyl ester => 3-Hydroxypimeloyl-[acp] methyl ester. 3-Ketopimeloyl-[acp] methyl ester + NADPH + H+ <=> 3-Hydroxypimeloyl-[acp] methyl ester + NADP+ (R10120, EC 1.1.1.100). Catalysed by 3-oxoacyl-[acyl-carrier protein] reductase: fabG.
8) 3-Hydroxypimeloyl-[acp] methyl ester => Enoylpimeloyl-[acp] methyl ester. 3-Hydroxypimeloyl-[acp] methyl ester <=> Enoylpimeloyl-[acp] methyl ester + H2O (R10121, EC 4.2.1.59). Catalysed by 3-hydroxyacyl-[acyl-carrier-protein] dehydratase: fabZ.
9) Enoylpimeloyl-[acp] methyl ester => Pimeloyl-[acyl-carrier protein] methyl ester. Enoylpimeloyl-[acp] methyl ester + NADPH + H+ <=> Pimeloyl-[acyl-carrier protein] methyl ester + NADP+ (R10122, EC 1.3.1.10). Catalysed by enoyl-[acyl-carrier protein] reductase I: fabI.
10) Pimeloyl-[acyl-carrier protein] methyl ester => Pimeloyl-[acyl-carrier protein]. Pimeloyl-[acyl-carrier protein] methyl ester + H2O <=> Pimeloyl-[acyl-carrier protein] + Methanol (R09725, EC 3.1.1.85). Catalysed by pimeloyl-[acyl-carrier protein] methyl ester esterase: SynWH8103_00731.

Pyrimidine ribonucleotide biosynthesis, UMP => UDP/UTP,CDP/CTP (module M00052, complete in this genome)
1) UMP <=> UDP. ATP + UMP <=> ADP + UDP (R00158, EC 2.7.4.22). Catalysed by uridylate kinase: pyrH (SynWH8103_02004).
2) UDP <=> UTP. ATP + UDP <=> ADP + UTP (R00156, EC 2.7.4.6). Catalysed by nucleoside-diphosphate kinase: ndk (SynWH8103_02709).
3) UTP => CTP. ATP + UTP + Ammonia <=> ADP + Orthophosphate + CTP (R00571, EC 6.3.4.2). Catalysed by CTP synthase: pyrG (SynWH8103_02808). Alternatively: ATP + UTP + L-Glutamine + H2O <=> ADP + Orthophosphate + CTP + L-Glutamate (R00573, EC 6.3.4.2). Catalysed by CTP synthase: pyrG.
4) CTP <=> CDP. ATP + CDP <=> ADP + CTP (R00570, EC 2.7.4.6). Catalysed by nucleoside-diphosphate kinase: ndk.

NAD biosynthesis, aspartate => quinolinate => NAD (module M00115, complete in this genome)
1) L-Aspartate => Iminoaspartate. L-Aspartate + Oxygen <=> Iminoaspartate + Hydrogen peroxide (R00481, EC 1.4.3.16). Catalysed by L-aspartate oxidase: nadB (SynWH8103_02522).
2) Iminoaspartate => Quinolinate. Quinolinate + 2 H2O + Orthophosphate <=> Iminoaspartate + Glycerone phosphate (R04292, EC 2.5.1.72). Catalysed by quinolinate synthase: nadA (SynWH8103_01461).
3) Quinolinate => Nicotinate D-ribonucleotide. Nicotinate D-ribonucleotide + Diphosphate + CO2 <=> Quinolinate + 5-Phospho-alpha-D-ribose 1-diphosphate (R03348, EC 2.4.2.19). Catalysed by nicotinate-nucleotide pyrophosphorylase (carboxylating): nadC (SynWH8103_02662).
4) Nicotinate D-ribonucleotide => Deamino-NAD+. ATP + Nicotinate D-ribonucleotide <=> Diphosphate + Deamino-NAD+ (R03005, EC 2.7.7.18). Catalysed by nicotinate-nucleotide adenylyltransferase: nadD (SynWH8103_00582).
5) Deamino-NAD+ => NAD+. ATP + Deamino-NAD+ + L-Glutamine + H2O <=> AMP + Diphosphate + NAD+ + L-Glutamate (R00257, EC 6.3.5.1). Catalysed by NAD+ synthase (glutamine-hydrolysing): nadE (SynWH8103_00581).

Coenzyme A biosynthesis, pantothenate => CoA (module M00120, complete in this genome)
1) Pantothenate => D-4'-Phosphopantothenate. ATP + Pantothenate <=> ADP + D-4'-Phosphopantothenate (R03018, EC 2.7.1.33). Catalysed by type III pantothenate kinase: SynWH8103_02480.
2) D-4'-Phosphopantothenate => (R)-4'-Phosphopantothenoyl-L-cysteine. CTP + D-4'-Phosphopantothenate + L-Cysteine <=> CMP + Diphosphate + (R)-4'-Phosphopantothenoyl-L-cysteine (R04231, EC 6.3.2.5). Catalysed by phosphopantothenoylcysteine decarboxylase / phosphopantothenate---cysteine ligase: coaBC (SynWH8103_00330).
3) (R)-4'-Phosphopantothenoyl-L-cysteine => Pantetheine 4'-phosphate. (R)-4'-Phosphopantothenoyl-L-cysteine <=> Pantetheine 4'-phosphate + CO2 (R03269, EC 4.1.1.36). Catalysed by phosphopantothenoylcysteine decarboxylase / phosphopantothenate---cysteine ligase: coaBC.
4) Pantetheine 4'-phosphate => Dephospho-CoA. ATP + Pantetheine 4'-phosphate <=> Diphosphate + Dephospho-CoA (R03035, EC 2.7.7.3). Catalysed by pantetheine-phosphate adenylyltransferase: coaD (SynWH8103_01386).
5) Dephospho-CoA => CoA. ATP + Dephospho-CoA <=> ADP + CoA (R00130, EC 2.7.1.24). Catalysed by dephospho-CoA kinase: coaE (SynWH8103_02703).

Biotin biosynthesis, pimeloyl-ACP/CoA => biotin (module M00123, complete in this genome)
1) Pimeloyl-[acyl-carrier protein] => 8-Amino-7-oxononanoate. Pimeloyl-[acyl-carrier protein] + L-Alanine <=> 8-Amino-7-oxononanoate + Acyl-carrier protein + CO2 (R10124, EC 2.3.1.47). Catalysed by 8-amino-7-oxononanoate synthase: SynWH8103_00732.
2) New starting compound: Pimeloyl-CoA => 8-Amino-7-oxononanoate. Pimeloyl-CoA + L-Alanine <=> 8-Amino-7-oxononanoate + CoA + CO2 (R03210, EC 2.3.1.47). Catalysed by 8-amino-7-oxononanoate synthase: SynWH8103_00732.
3) 8-Amino-7-oxononanoate => 7,8-Diaminononanoate. S-Adenosyl-L-methionine + 8-Amino-7-oxononanoate <=> S-Adenosyl-4-methylthio-2-oxobutanoate + 7,8-Diaminononanoate (R03231, EC 2.6.1.62). Catalysed by adenosylmethionine---8-amino-7-oxononanoate aminotransferase: bioA (SynWH8103_00726).
4) 7,8-Diaminononanoate => Dethiobiotin. ATP + 7,8-Diaminononanoate + CO2 <=> ADP + Orthophosphate + Dethiobiotin (R03182, EC 6.3.3.3). Catalysed by dethiobiotin synthetase: bioD (SynWH8103_00729).
5) Dethiobiotin => Biotin. Dethiobiotin + Sulfur donor + 2 S-Adenosyl-L-methionine + 2 e- + 2 H+ <=> Biotin + 2 L-Methionine + 2 5'-Deoxyadenosine (R01078, EC 2.8.1.6). Catalysed by biotin synthase: bioB (SynWH8103_01067).

Molybdenum cofactor biosynthesis, GTP => molybdenum cofactor (module M00880, complete in this genome)
1) GTP => (8S)-3',8-Cyclo-7,8-dihydroguanosine 5'-triphosphate. GTP + S-Adenosyl-L-methionine + Reduced acceptor <=> (8S)-3',8-Cyclo-7,8-dihydroguanosine 5'-triphosphate + 5'-Deoxyadenosine + L-Methionine + Acceptor (R09394, EC 4.1.99.22). Catalysed by GTP 3',8-cyclase: moaA (SynWH8103_02845).
2) (8S)-3',8-Cyclo-7,8-dihydroguanosine 5'-triphosphate => Precursor Z. (8S)-3',8-Cyclo-7,8-dihydroguanosine 5'-triphosphate + H2O <=> Precursor Z + Diphosphate (R11372, EC 4.6.1.17). Catalysed by cyclic pyranopterin monophosphate synthase: moaC (SynWH8103_02853).
3) Precursor Z => Molybdopterin. Precursor Z + 2 Thiocarboxy-[sulfur-carrier protein] <=> Molybdopterin + 2 Sulfur-carrier protein (R09395, EC 2.8.1.12). Catalysed by molybdopterin synthase catalytic subunit: moaE (SynWH8103_02857).
4) Molybdopterin => Adenylated molybdopterin. ATP + Molybdopterin <=> Diphosphate + Adenylated molybdopterin (R09726, EC 2.7.7.75). Catalysed by molybdopterin adenylyltransferase: moaB (SynWH8103_02860).
5) Adenylated molybdopterin => Molybdoenzyme molybdenum cofactor. Adenylated molybdopterin + Molybdate <=> Molybdoenzyme molybdenum cofactor + AMP + H2O (R09735, EC 2.10.1.1). Catalysed by molybdopterin molybdotransferase: moeA (SynWH8103_02855).

Adenine ribonucleotide biosynthesis, IMP => ADP,ATP (module M00049, complete in this genome)
1) IMP => N6-(1,2-Dicarboxyethyl)-AMP. GTP + IMP + L-Aspartate <=> GDP + Orthophosphate + N6-(1,2-Dicarboxyethyl)-AMP (R01135, EC 6.3.4.4). Catalysed by adenylosuccinate synthase: purA (SynWH8103_02029).
2) N6-(1,2-Dicarboxyethyl)-AMP => AMP. N6-(1,2-Dicarboxyethyl)-AMP <=> Fumarate + AMP (R01083, EC 4.3.2.2). Catalysed by adenylosuccinate lyase: purB (SynWH8103_00452).
3) AMP => ADP. ATP + AMP <=> 2 ADP (R00127, EC 2.7.4.3). Catalysed by adenylate kinase: adk (SynWH8103_02396).
4) ADP => ATP. ATP + NDP <=> ADP + Nucleoside triphosphate (R00331, EC 2.7.4.6). Catalysed by nucleoside-diphosphate kinase: ndk.

Lipoic acid biosynthesis, plants and bacteria, octanoyl-ACP => dihydrolipoyl-E2/H (module M00881, complete in this genome)
1) Octanoyl-[acp] => [Lipoyl-carrier protein E2]-N6-octanoyl-L-lysine. Octanoyl-[acp] + Lipoyl-carrier protein E2 <=> [Lipoyl-carrier protein E2]-N6-octanoyl-L-lysine + Acyl-carrier protein (R12427, EC 2.3.1.181). Catalysed by lipoyl(octanoyl) transferase: lipB (SynWH8103_00766).
2) [Lipoyl-carrier protein E2]-N6-octanoyl-L-lysine => Enzyme N6-(dihydrolipoyl)lysine. [Lipoyl-carrier protein E2]-N6-octanoyl-L-lysine + [Fe-S] cluster scaffold protein carrying a [4Fe-4S]2+ cluster + 2 S-Adenosyl-L-methionine + 2 Reduced [2Fe-2S] ferredoxin + 8 H+ <=> Enzyme N6-(dihydrolipoyl)lysine + [Fe-S] cluster scaffold protein + 2 Hydrogen sulfide + 4 Fe2+ + 2 L-Methionine + 2 5'-Deoxyadenosine + 2 Oxidized [2Fe-2S] ferredoxin (R12423, EC 2.8.1.8). Catalysed by lipoyl synthase: lipA (SynWH8103_01062), lipA (SynWH8103_02450).
3) From the substrate of step 1: Octanoyl-[acp] => [Glycine cleavage system H]-N6-octanoyl-L-lysine. Octanoyl-[acp] + Glycine cleavage system H <=> [Glycine cleavage system H]-N6-octanoyl-L-lysine + Acyl-carrier protein (R12428, EC 2.3.1.181). Catalysed by lipoyl(octanoyl) transferase: lipB.
4) [Glycine cleavage system H]-N6-octanoyl-L-lysine => Dihydrolipoylprotein. [Glycine cleavage system H]-N6-octanoyl-L-lysine + [Fe-S] cluster scaffold protein carrying a [4Fe-4S]2+ cluster + 2 S-Adenosyl-L-methionine + 2 Reduced [2Fe-2S] ferredoxin + 8 H+ <=> Dihydrolipoylprotein + [Fe-S] cluster scaffold protein + 2 Hydrogen sulfide + 4 Fe2+ + 2 L-Methionine + 2 5'-Deoxyadenosine + 2 Oxidized [2Fe-2S] ferredoxin (R12424, EC 2.8.1.8). Catalysed by lipoyl synthase: lipA.

Cobalamin biosynthesis, anaerobic, uroporphyrinogen III => sirohydrochlorin => cobyrinate a,c-diamide (module M00924, partly present)
1) Uroporphyrinogen III => Precorrin 2. 2 S-Adenosyl-L-methionine + Uroporphyrinogen III <=> 2 S-Adenosyl-L-homocysteine + Precorrin 2 (R03194, EC 2.1.1.107). Catalysed by uroporphyrin-III C-methyltransferase: cobA (SynWH8103_02861).
2) Precorrin 2 => Sirohydrochlorin. Reaction R03947. No gene is listed for this step.
3) Sirohydrochlorin => Cobalt-sirohydrochlorin. Sirohydrochlorin + Cobalt ion <=> Cobalt-sirohydrochlorin + 2 H+ (R05807, EC 4.99.1.3). Catalysed by sirohydrochlorin cobaltochelatase: cbiX (SynWH8103_00951).
4) Cobalt-sirohydrochlorin => Cobalt-factor III. Cobalt-sirohydrochlorin + S-Adenosyl-L-methionine <=> Cobalt-factor III + S-Adenosyl-L-homocysteine (R05808, EC 2.1.1.151). Catalysed by precorrin-2/cobalt-factor-2 C20-methyltransferase: cobI (SynWH8103_00752).
5) Cobalt-factor III => Cobalt-precorrin 4. S-Adenosyl-L-methionine + Cobalt-factor III + Reduced acceptor <=> S-Adenosyl-L-homocysteine + Cobalt-precorrin 4 + Acceptor (R11580, EC 2.1.1.272). Catalysed by cobalt-precorrin 5A hydrolase / cobalt-factor III methyltransferase / precorrin-3B C17-methyltransferase: cobJ (SynWH8103_02442).
6) Cobalt-precorrin 4 => Cobalt-precorrin 5A. Cobalt-precorrin 4 + S-Adenosyl-L-methionine <=> Cobalt-precorrin 5A + S-Adenosyl-L-homocysteine (R05810, EC 2.1.1.271). Catalysed by precorrin-4/cobalt-precorrin-4 C11-methyltransferase: cobM (SynWH8103_02099).
7) Cobalt-precorrin 5A => Cobalt-precorrin 5B. Cobalt-precorrin 5A + H2O <=> Cobalt-precorrin 5B + Acetaldehyde (R07772, EC 3.7.1.12). Catalysed by cobalt-precorrin 5A hydrolase / cobalt-factor III methyltransferase / precorrin-3B C17-methyltransferase: cobJ.
8) Cobalt-precorrin 5B => Cobalt-precorrin 6. Cobalt-precorrin 5B + S-Adenosyl-L-methionine <=> Cobalt-precorrin 6 + S-Adenosyl-L-homocysteine (R07773, EC 2.1.1.195). Catalysed by cobalt-precorrin-5B (C1)-methyltransferase: cbiD (SynWH8103_00047).
9) Cobalt-precorrin 6 => Cobalt-dihydro-precorrin 6. Cobalt-precorrin 6 + NADH + H+ <=> Cobalt-dihydro-precorrin 6 + NAD+ (R05812, EC 1.3.1.106). Catalysed by precorrin-6A/cobalt-precorrin-6A reductase: SynWH8103_02031.
10) Cobalt-dihydro-precorrin 6 => Cobalt-precorrin 7. Cobalt-dihydro-precorrin 6 + S-Adenosyl-L-methionine <=> Cobalt-precorrin 7 + S-Adenosyl-L-homocysteine + CO2 (R07774, EC 2.1.1.196). Catalysed by precorrin-6B C5,15-methyltransferase / cobalt-precorrin-6B C5,C15-methyltransferase: cobL (SynWH8103_01822).
11) Cobalt-precorrin 7 => Cobalt-precorrin 8. Cobalt-precorrin 7 + S-Adenosyl-L-methionine <=> Cobalt-precorrin 8 + S-Adenosyl-L-homocysteine (R07775, EC 2.1.1.289). Catalysed by precorrin-6B C5,15-methyltransferase / cobalt-precorrin-6B C5,C15-methyltransferase: cobL.
12) Cobalt-precorrin 8 <=> Cobyrinate (R05814, EC 5.4.99.60). Catalysed by precorrin-8X/cobalt-precorrin-8 methylmutase: SynWH8103_00077.
13) Cobyrinate => Cob(II)yrinate a,c diamide. Cobyrinate + 2 L-Glutamine + 2 ATP + 2 H2O <=> Cob(II)yrinate a,c diamide + 2 L-Glutamate + 2 ADP + 2 Orthophosphate (R05815, EC 6.3.5.11). Catalysed by cobyrinic acid a,c-diamide synthase: cobB (SynWH8103_00852).

Phylloquinone biosynthesis, chorismate (+ phytyl-PP) => phylloquinol (module M00932, partly present)
1) Chorismate <=> Isochorismate (R01717, EC 5.4.4.2). Catalysed by menaquinone-specific isochorismate synthase: SynWH8103_02651.
2) Isochorismate => 2-Succinyl-5-enolpyruvyl-6-hydroxy-3-cyclohexene-1-carboxylate. Isochorismate + 2-Oxoglutarate <=> 2-Succinyl-5-enolpyruvyl-6-hydroxy-3-cyclohexene-1-carboxylate + CO2 (R08165, EC 2.2.1.9). Catalysed by 2-succinyl-5-enolpyruvyl-6-hydroxy-3-cyclohexene-1-carboxylate synthase: menD (SynWH8103_01128).
3) 2-Succinyl-5-enolpyruvyl-6-hydroxy-3-cyclohexene-1-carboxylate => (1R,6R)-6-Hydroxy-2-succinylcyclohexa-2,4-diene-1-carboxylate. Reaction R08166. No gene is listed for this step.
4) (1R,6R)-6-Hydroxy-2-succinylcyclohexa-2,4-diene-1-carboxylate => 2-Succinylbenzoate. 2-Succinylbenzoate + H2O <=> (1R,6R)-6-Hydroxy-2-succinylcyclohexa-2,4-diene-1-carboxylate (R04031, EC 4.2.1.113). Catalysed by o-succinylbenzoate synthase: SynWH8103_02648.
5) 2-Succinylbenzoate => 2-Succinylbenzoyl-CoA. ATP + 2-Succinylbenzoate + CoA <=> AMP + Diphosphate + 2-Succinylbenzoyl-CoA (R04030, EC 6.2.1.26). Catalysed by o-succinylbenzoate---CoA ligase: menE (SynWH8103_02647).
6) 2-Succinylbenzoyl-CoA => 1,4-Dihydroxy-2-naphthoyl-CoA. 2-Succinylbenzoyl-CoA <=> 1,4-Dihydroxy-2-naphthoyl-CoA + H2O (R07263, EC 4.1.3.36). Catalysed by naphthoate synthase: menB (SynWH8103_01129).
7) 1,4-Dihydroxy-2-naphthoyl-CoA => 1,4-Dihydroxy-2-naphthoate. 1,4-Dihydroxy-2-naphthoyl-CoA + H2O <=> 1,4-Dihydroxy-2-naphthoate + CoA (R07262, EC 3.1.2.28). Catalysed by 1,4-dihydroxy-2-naphthoyl-CoA hydrolase: SynWH8103_02641.
8) 1,4-Dihydroxy-2-naphthoate => 2-Carboxy-1,4-naphthoquinone. Reaction R12254. No gene is listed for this step.
9) 2-Carboxy-1,4-naphthoquinone + Phytyl diphosphate => 2-Phytyl-1,4-naphthoquinone. Phytyl diphosphate + 2-Carboxy-1,4-naphthoquinone <=> 2-Phytyl-1,4-naphthoquinone + Diphosphate + CO2 (R12255, EC 2.5.1.130). Catalysed by 2-carboxy-1,4-naphthoquinone phytyltransferase: menA (SynWH8103_02649).
10) 2-Phytyl-1,4-naphthoquinone => Demethylphylloquinol. 2-Phytyl-1,4-naphthoquinone + NADPH + H+ <=> Demethylphylloquinol + NADP+ (R11061, EC 1.6.5.12). Catalysed by demethylphylloquinone reductase: SynWH8103_02483.
11) Demethylphylloquinol => Phylloquinol. Demethylphylloquinol + S-Adenosyl-L-methionine <=> Phylloquinol + S-Adenosyl-L-homocysteine (R04994, EC 2.1.1.329). Catalysed by demethylphylloquinol methyltransferase: MENG (SynWH8103_01905).

Cobalamin biosynthesis, aerobic, uroporphyrinogen III => precorrin 2 => cobyrinate a,c-diamide (module M00925, partly present)
1) Uroporphyrinogen III => Precorrin 2. Reaction R03194 (cobA), as in step 1 of module M00924.
2) Precorrin 2 => Precorrin 3A. S-Adenosyl-L-methionine + Precorrin 2 <=> S-Adenosyl-L-homocysteine + Precorrin 3A + H+ (R03948, EC 2.1.1.130). Catalysed by precorrin-2/cobalt-factor-2 C20-methyltransferase: cobI.
3) Precorrin 3A => Precorrin 3B. Reaction R05217. No gene is listed for this step.
4) Precorrin 3B => Precorrin 4. S-Adenosyl-L-methionine + Precorrin 3B <=> S-Adenosyl-L-homocysteine + Precorrin 4 (R05180, EC 2.1.1.131). Catalysed by cobalt-precorrin 5A hydrolase / cobalt-factor III methyltransferase / precorrin-3B C17-methyltransferase: cobJ.
5) Precorrin 4 => Precorrin 5. S-Adenosyl-L-methionine + Precorrin 4 <=> S-Adenosyl-L-homocysteine + Precorrin 5 (R05181, EC 2.1.1.133). Catalysed by precorrin-4/cobalt-precorrin-4 C11-methyltransferase: cobM.
6) Precorrin 5 => Precorrin 6X. Reaction R05219. No gene is listed for this step.
7) Precorrin 6X => Precorrin 6Y. Precorrin 6Y + NADP+ <=> Precorrin 6X + NADPH + H+ (R05150, EC 1.3.1.54). Catalysed by precorrin-6A/cobalt-precorrin-6A reductase: SynWH8103_02031.
8) Precorrin 6Y => Precorrin 8X. 2 S-Adenosyl-L-methionine + Precorrin 6Y <=> 2 S-Adenosyl-L-homocysteine + Precorrin 8X + CO2 (R05149, EC 2.1.1.132). Catalysed by precorrin-6B C5,15-methyltransferase / cobalt-precorrin-6B C5,C15-methyltransferase: cobL.
9) Precorrin 8X <=> Hydrogenobyrinate (R05177, EC 5.4.99.61). Catalysed by precorrin-8X/cobalt-precorrin-8 methylmutase: SynWH8103_00077.
10) Hydrogenobyrinate => Hydrogenobyrinate a,c diamide. Hydrogenobyrinate + 2 L-Glutamine + 2 ATP + 2 H2O <=> Hydrogenobyrinate a,c diamide + 2 Orthophosphate + 2 L-Glutamate + 2 ADP (R05224, EC 6.3.5.9). Catalysed by cobyrinic acid a,c-diamide synthase: cobB.
